One subsystem of SRR9274767.asm1 (Gibbons-Lab/2021_microbiome_course_data), a genome-scale metabolic model of an organism or community that the file does not name: 3 reactions and 6 genes.
The model file names no subsystems; reactions are grouped by the subsystem or pathway that their identifiers have in BiGG, VMH, KEGG or MetaCyc, so a group may be only a fragment of its pathway.

1. Potassium transport out via proton antiport
   H+ [extracellular space] + Potassium [cytosol] → H+ [cytosol] + Potassium [extracellular space]
   Genes: k141_3044_3

2. Nitrite transport, extracellular
   Nitrite [cytosol] ⇌ Nitrite [extracellular space]
   Genes: k141_1677_5

3. Cation Diffusion Facilitator (Cdf) Tcdb:2.A.4.2.3
   Zinc [extracellular space] → Zinc [cytosol]
   Genes: k141_1546_3 or k141_1740_4 or k141_1780_16 or k141_921_6

Genes: k141_3044_3, k141_1677_5, k141_1546_3, k141_1740_4, k141_1780_16, k141_921_6

Subsystem: Channel-type facilitator